One subsystem of target_model_Cluster01_t1pks_nrps (kaist-sbml/gem), a genome-scale metabolic model of an organism or community that the file does not name: 5 reactions and 3 genes.

reaction | equation | compartment | EC | gene rule | PMID
cis-3-chloro-2-propene-1-ol:NAD+ oxidoreductase | H+ + NADH + cis-3-Chloroallyl aldehyde <=> NAD+ + cis-3-chloroprop-2-en-1-ol | cytoplasm | - | XNR_RS12315 or XNR_RS28890 | -
rxn03552 | trans-3-Chloroallyl aldehyde + H2O <=> 2 H+ + 3-chloroacrylate | cytoplasm | - | XNR_RS19840 | -
trans-3-Chloro-2-propene-1-ol:NAD+ oxidoreductase | trans-3-Chloroallyl aldehyde + H+ + NADH <=> NAD+ + 3-chloroprop-2-en-1-ol | cytoplasm | - | XNR_RS12315 or XNR_RS28890 | -
Chloroacetaldehyde:NAD+ oxidoreductase | 2 H+ + chloroacetate + NADH <=> chloroacetaldehyde + NAD+ + H2O | cytoplasm | - | XNR_RS19840 | -
rxn06890 | cis-3-Chloroallyl aldehyde + H2O <=> 2 H+ + cis-3-Chloroacrylic acid | cytoplasm | - | XNR_RS19840 | -

Genes: XNR_RS12315, XNR_RS28890, XNR_RS19840

Subsystem: Chloroalkane and chloroalkene degradation